De Novo Triacylglycerol Biosynthesis TG(18:1(11Z)/20:2(11Z,14Z)/20:4(5Z,8Z,11Z,14Z)) (SMP0075009, PW076025)

Organism: Bos taurus
Category: Metabolite Pathway / Metabolic
Propagated by homology from SMP0033077

Summary
A triglyceride (TG, triacylglycerol, TAG, or triacylglyceride) is an ester derived from glycerol and three fatty acids. Triglycerides are the main constituents of body fat in humans and other animals, as well as vegetable fat. They are also present in the blood to enable the bidirectional transference of adipose fat and blood glucose from the liver, and are a major component of human skin oils (Wikipedia). De novo biosynthesis of triglycerides is also known as the phosphatidic acid pathway, and it is mainly associated with the liver and adipose tissue. All membrane-localized enzymes are coloured dark green in the image. First, dihydroxyacetone phosphate (or glycerone phosphate) from glycolysis is used by the cytosolic enzyme glycerol-3-phosphate dehydrogenase [NAD(+)] to synthesize sn-glycerol 3-phosphate. Second, the mitochondrial outer membrane enzyme glycerol-3-phosphate acyltransferase esterifies an acyl-group to the sn-1 position of sn-glycerol 3-phosphate to form 1-acyl-sn-glycerol 3-phosphate (lysophosphatidic acid or LPA). The next three steps are localized to the endoplasmic reticulum membrane. The enzyme 1-acyl-sn-glycerol-3-phosphate acyltransferase converts LPA into phosphatidic acid (1,2-diacyl-sn-glycerol 3-phosphate) by esterifying an acyl-group to the sn-2 position of the glycerol backbone. Next, magnesium-dependent phosphatidate phosphatase catalyzes the conversion of phosphatidic acid into diacylglycerol. Last, the enzyme diacylglycerol O-acyltransferase synthesizes triacylglycerol from diacylglycerol and a fatty acyl-CoA.

Reactions and transport
1. NADH + Dihydroxyacetone phosphate + Hydrogen Ion => NAD + Glycerol 3-phosphate; catalyst: Glycerol-3-phosphate dehydrogenase [NAD(+)], cytoplasmic (GPD1)
2. Glycerol 3-phosphate + cis-Vaccenoyl-CoA => Coenzyme A + LPA(18:1(11Z)/0:0); catalyst: Dihydroxyacetone phosphate acyltransferase (GNPAT)
3. Transport: LPA(18:1(11Z)/0:0) [Mitochondrial Outer Membrane] => LPA(18:1(11Z)/0:0) [Endoplasmic Reticulum Membrane]
4. Eicosadienoyl-CoA + LPA(18:1(11Z)/0:0) => Coenzyme A + PA(18:1(11Z)/20:2(11Z,14Z)); catalyst: 1-acyl-sn-glycerol-3-phosphate acyltransferase alpha (AGPAT1)
5. Water + PA(18:1(11Z)/20:2(11Z,14Z)) => DG(18:1(11Z)/20:2(11Z,14Z)/0:0) + Phosphate; catalyst: Lipin 1 (LPIN1)
6. DG(18:1(11Z)/20:2(11Z,14Z)/0:0) + Arachidonyl-CoA => Coenzyme A + TG(18:1(11Z)/20:2(11Z,14Z)/20:4(5Z,8Z,11Z,14Z)); catalyst: Diacylglycerol O-acyltransferase 1 (DGAT1)

Linked pathways
Glycolysis via Dihydroxyacetone phosphate

Proteins
Glycerol-3-phosphate dehydrogenase [NAD(+)], cytoplasmic (GPD1, Q5EA88); Dihydroxyacetone phosphate acyltransferase (GNPAT, A4IF87); Lipin 1 (LPIN1, E1BPE8); Diacylglycerol O-acyltransferase 1 (DGAT1, Q8MK44); 1-acyl-sn-glycerol-3-phosphate acyltransferase alpha (AGPAT1, Q95JH2)

Metabolites
Arachidonyl-CoA; Coenzyme A; DG(18:1(11Z)/20:2(11Z,14Z)/0:0); Dihydroxyacetone phosphate; Eicosadienoyl-CoA; Glycerol 3-phosphate; Hydrogen Ion; LPA(18:1(11Z)/0:0); NAD; NADH; PA(18:1(11Z)/20:2(11Z,14Z)); Phosphate; TG(18:1(11Z)/20:2(11Z,14Z)/20:4(5Z,8Z,11Z,14Z)); Water; cis-Vaccenoyl-CoA

References
PMID 8944226, PMID 16305752, PMID 11860120, PMID 19393038, PMID 11827942, PMID 12077321